A KEGG organism pathway
Organism: Marinobacter sp. MMG032 (Prokaryotes > Bacteria > other Gammaproteobacteria > Marinobacter)
Genes are placed on KEGG's reference pathway by orthology. The organism may not use every step.
Only part of this genome's gene assignments is listed here.

[Reactions]
  D-Glucose 1-phosphate => UDP-glucose. UTP + D-Glucose 1-phosphate <=> Diphosphate + UDP-glucose (R00289, EC 2.7.7.9). Catalysed by UTP--glucose-1-phosphate uridylyltransferase: galU (ABNF92_19265).
  D-Ribulose 5-phosphate <=> D-Xylulose 5-phosphate (R01529, EC 5.1.3.1). Catalysed by ribulose-phosphate 3-epimerase: rpe (ABNF92_12705).

This pathway is Pentose and glucuronate interconversions - Marinobacter sp. MMG032.
KEGG pathway mamm00040
Class: Metabolism > Carbohydrate metabolism
